Methylacidiphylum fumariolicum Pic - GEMv1.0.2 (cristalzucsd/Methylacidiphilum_fumariolicum): genome-scale metabolic model of an organism or community that the file does not name
File iAS473_propane.xml in the GitHub repository cristalzucsd/Methylacidiphilum_fumariolicum.

The model has 729 reactions, 667 metabolites and 472 genes. Metabolites by compartment: cytosol 568, periplasm 56, extracellular 43.
The model file names no subsystems; reactions are grouped by the subsystem or pathway that their identifiers have in BiGG, VMH, KEGG or MetaCyc, so a group may be only a fragment of its pathway.

Subsystems (reactions, genes):
- Cofactor and Prosthetic Group Biosynthesis: 93, 65
- Cell Envelope Biosynthesis: 55, 20
- Nucleotide Salvage Pathway: 49, 28
- Reactions with no subsystem: 41, 36
- Exchange and demand reactions: 39, 0
- Transport, Outer Membrane Porin: 33, 0
- Transport: 25, 19
- Glycerophospholipid metabolism: 23, 10
- Purine and Pyrimidine Biosynthesis: 21, 23
- Alternate Carbon Metabolism: 21, 14
- Transport, Inner Membrane: 19, 5
- Inorganic Ion Transport and Metabolism: 18, 17
- Arginine and proline metabolism: 17, 18
- Glycolysis / Gluconeogenesis: 16, 16
- Tyrosine, Tryptophan, and Phenylalanine Metabolism: 15, 16
- Lipopolysaccharide Biosynthesis / Recycling: 13, 11
- Valine, leucine, and isoleucine metabolism: 12, 11
- Pentose phosphate pathway: 11, 13
- Histidine metabolism: 10, 9
- Methionine Metabolism: 9, 4
- Oxidative Phosphorylation: 8, 35
- Folate Metabolism: 7, 7
- Pyruvate metabolism: 7, 7
- Threonine and Lysine Metabolism: 7, 7
- Citric Acid Cycle: 6, 8
- Nitrogen metabolism: 6, 9
- Cysteine Metabolism: 6, 8
- Ubiquinone and other terpenoid-quinone biosynthesis: 5, 5
- Anaplerotic Reactions: 5, 6
- Glutamate metabolism: 5, 4
- Amino Acid Metabolism: 5, 5
- Glycine and Serine Metabolism: 5, 3
- Transport, Outer Membrane: 4, 1
- Membrane Lipid Metabolism: 4, 5
- Pyrimidine catabolism: 4, 2
- Cofactor and Prosthetic Group Metabolism: 4, 2
- Purine metabolism: 3, 3
- Amino acid metabolism: Lysine biosynthesis: 3, 3
- Glycine, serine and threonine metabolism: 3, 1
- Terpenoid backbone biosynthesis: 3, 4
- Fatty acid biosynthesis: 3, 2
- Alanine and Aspartate Metabolism: 3, 5
- Vitamins and Cofactor Biosynthesis: 3, 1
- Pyrimidine metabolism: 2, 2
- adenosylcobalamin biosynthesis II (aerobic): 2, 1
- Cofactor biosynthesis: Vitamin B6: 2, 2
- Glycogen and sucrose metabolism: 2, 0
- Inositol phosphate metabolism: 2, 1
- ROS Detoxification: 2, 2
- Aminosugars metabolism: 2, 0
- Methane metabolism: 2, 4
- Cofactor biosynthesis: Thiamine (B1): 2, 1
- Sulfur metabolism: 2, 2
- Murein Recycling: 2, 2
- Energy Metabolism: 2, 10
- Steroid biosynthesis: 2, 1
- TCA cycle: 2, 2
- Transport, periplasmatic: 2, 2
- Peptidoglycan biosynthesis: 2, 2
- Methylglyoxal Metabolism: 2, 2
- Amino acid metabolism: Proline and Arginine metabolism: 2, 2
- Intracellular demand: 2, 0
- Lysine biosynthesis: 1, 1
- tRNA charging: 1, 0
- Central Metabolism: 1, 2
- CoA Biosynthesis: 1, 2
- Energy Production and Conversion: 1, 1
- Glyoxylate Metabolism: 1, 3
- Nucleotides: 1, 2
- Phenylalanine, tyrosine and tryptophan biosynthesis: 1, 1
- Gluconeogenesis: 1, 3
- IMP Biosynthesis: 1, 1
- NAD/NADH phosphorylation and dephosphorylation: 1, 1
- Pyruvate Met: 1, 1
- formaldehyde assimilation I (serine pathway): 1, 0
- Carbon fixation: 1, 2
- Stilbene, coumarine and lignin biosynthesis: 1, 1
- Selenoamino acid metabolism: 1, 1
- Sterol Metabolism: 1, 1
- superpathway of ergosterol biosynthesis I: 1, 1
- Other Amino Acid Metabolism: 1, 1
- NAD Metabolism: 1, 1
- Nucleotide Metabolism: 1, 1
- Styrene degradation: 1, 1
- Pyruvate metabolism/TCA Reactions: 1, 1
- Sesquiterpenoid and triterpenoid biosynthesis: 1, 0
- Fructose and mannose metabolism: 1, 0
- Folate biosynthesis: 1, 1
- Butanoate metabolism: 1, 1
- 1 2 Propanediol Catabolism: 1, 1
- Peptidoglycan Metabolism: 1, 1
- Amino acid metabolism: Valine, Leucine and Isoleucine biosynthesis: 1, 1
- Valine, leucine and isoleucine biosynthesis: 1, 1
- Biosynthesis of steroids: 1, 1
- Nicotinate and nicotinamide metabolism: 1, 1
- Glycine, serine and threonine metabolism;Lysine biosynthesis: 1, 1
- Glutathione metabolism: 1, 1
- Calvin cycle/Pentose phosphate pathway: 1, 2
- Fatty Acid Metabolism: 1, 0
- Propanoate metabolism: 1, 6
- Valine, leucine and isoleucine degradation: 1, 4
- Porphyrin and chlorophyll metabolism: 1, 1
- Sulfite metabolism: 1, 2
- Glycerolipid metabolism: 1, 0

Biomass reaction BIOMASS_Mfumariolicum_Pic: 0.138969 L-arginine [cytosol] + 0.458322 L-glutamate [cytosol] + 0.330397 glycine [cytosol] + 0.0846699 L-histidine [cytosol] + 0.17026 L-isoleucine [cytosol] + 0.324875 L-alanine [cytosol] + 0.0156455 L-aspartate [cytosol] + 0.285301 L-leucine [cytosol] + 0.297265 L-lysine [cytosol] + 0.0837496 L-methionine [cytosol] + 0.194189 L-phenylalanine [cytosol] + 0.326715 L-proline [cytosol] + 0.222719 L-serine [cytosol] + 0.201551 L-threonine [cytosol] + 0.11412 L-tyrosine [cytosol] + 0.22732 L-valine [cytosol] + 0.0303707 L-cysteine [cytosol] + 0.109519 L-asparagine [cytosol] + 0.138049 L-glutamine [cytosol] + 0.0662634 L-tryptophan [cytosol] + 0.00920325 Copper [cytosol] + 0.0644228 Mg2+ [cytosol] + 0.00542992 Fe2+ [cytosol] + 0.000920325 Cobalt [cytosol] + 0.00920325 Calcium [cytosol] + 0.19695 Chloride [cytosol] + 0.161977 K+ [cytosol] + 0.0358927 Na+ [cytosol] + 0.000920325 Zn2+ [cytosol] + 0.00290639 molybdate [cytosol] + 0.00120356 Manganese [cytosol] + 0.00184065 GDP-alpha-D-mannose [cytosol] + 0.0239285 sucrose [cytosol] + 0.107678 Glycogen [cytosol] + 0.0487772 a nascent peptidoglycan with (L-alanyl-gamma-D-glutamyl-meso-2,6-diaminopimeloyl-D-alanyl-D-alanine) pentapeptide [cytosol] + 0.00184065 alpha-Kdo-(2->4)-alpha-Kdo-(2->6)-lipid IVA (E. coli) [cytosol] + 0.000202472 coenzyme A [cytosol] + 0.000202472 Flavin adenine dinucleotide oxidized [cytosol] + 0.000202472 FMN [cytosol] + 9.20325e-05 myo-inositol [cytosol] + 0.000205233 pyridoxal 5'-phosphate [cytosol] + 9.20325e-05 riboflavin [cytosol] + 0.000202472 S-adenosyl-L-methionine [cytosol] + 0.000205233 siroheme [cytosol] + 9.20325e-05 thiamine diphosphate [cytosol] + 0.000202472 ubiquinol(8) [periplasm] + 9.20325e-05 biotin [cytosol] + 9.20325e-05 menaquinol-8 [periplasm] + 0.000205233 5,10-methylenetetrahydrofolate mono-L-glutamate [cytosol] + 0.000205233 a tetrahydrofolate [cytosol] + 0.000202472 10-formyl-THF mono-L-glutamate [cytosol] + 0.000202472 protoheme [cytosol] + 0.000920325 NADPH [cytosol] + 0.834562 NAD+ [cytosol] + 0.00193268 dATP [cytosol] + 0.00184065 dCTP [cytosol] + 0.00184065 dGTP [cytosol] + 0.00193268 dTTP [cytosol] + 0.0422429 tetradecanoate [cytosol] + 0.124704 palmitate [cytosol] + 0.140442 stearate [cytosol] + 0.00552195 2-phospho-D-glycerate [cytosol] + 9.20325e-05 acetyl-CoA [cytosol] + 0.000920325 citrate [cytosol] + 0.000138049 D-gluconate 6-phosphate [cytosol] + 0.00184065 D-glucopyranose 6-phosphate [cytosol] + 0.000920325 beta-D-fructose 1,6-bisphosphate [cytosol] + 0.00276098 beta-D-fructofuranose 6-phosphate [cytosol] + 0.000920325 fumarate [cytosol] + 0.00276098 D-glyceraldehyde 3-phosphate [cytosol] + 0.0036813 (S)-malate [cytosol] + 0.00460163 phosphoenolpyruvate [cytosol] + 0.0266894 diphosphate [cytosol] + 0.0138049 pyruvate [cytosol] + 0.000920325 D-ribulose 5-phosphate [cytosol] + 0.00184065 succinate [cytosol] + 0.0246647 phosphatidylglycerol (dioctadecanoyl, n-C18:0) [cytosol] + 0.0219037 phosphatidylglycerol (dihexadecanoyl, n-C16:0) [cytosol] + 0.00745463 phosphatidylglycerol (ditetradecanoyl, n-C14:0) [cytosol] + 0.000837496 phosphatidylserine (dioctadecanoyl, n-C18:0) [cytosol] + 0.000743623 1,2-dipalmitoyl-phosphatidylserine [cytosol] + 0.000252169 phosphatidylserine (1,2-dimyristoyl) [cytosol] + 0.0359847 1,2-dioctadecanoyl-phosphatidyl-ethanolamine [cytosol] + 0.0319353 1,2-dipalmitoyl-phosphatidyl-ethanolamine [cytosol] + 0.0108598 1,2-dimyristoyl-phosphatidyl-ethanolamine [cytosol] + 0.0248488 cardiolipin C18:0 [cytosol] + 0.0219958 cardiolipin (tetrahexadecanoyl, n-C16:0) [cytosol] + 0.00745463 cardiolipin (tetratetradecanoyl, n-C14:0) [cytosol] + 10.906 ATP [cytosol] + 0.0432553 CTP [cytosol] + 0.0432553 GTP [cytosol] + 0.0460163 UTP [cytosol] + 0.0377333 tetrahymanol [cytosol] + 0.0073626 aminobacteriohopanetriol [cytosol] + 0.036813 squalene [cytosol] + 10.86 H2O [cytosol] => 10.6759 phosphate [cytosol] + 0.834562 NADH [cytosol] + 0.000920325 NADP+ [cytosol] + 10.0264 H+ [cytosol] + Biomass: total [cytosol] + 10.86 ADP [cytosol]